A KEGG organism pathway
Organism: Paracoccus ferrooxidans (Prokaryotes > Bacteria > Alphaproteobacteria > Paracoccus)
The steps and any description are KEGG's general ones. This genome's genes are matched to them by orthology.

## Reaction sequence 1
1) Benzoate => (1R,6S)-1,6-Dihydroxycyclohexa-2,4-diene-1-carboxylate. Benzoate + NADH + H+ + Oxygen <=> (1R,6S)-1,6-Dihydroxycyclohexa-2,4-diene-1-carboxylate + NAD+ (R05621, EC 1.14.12.10). Catalysed by benzoate/toluate 1,2-dioxygenase subunit alpha: E3U26_15385; benzoate/toluate 1,2-dioxygenase subunit beta: benB (E3U26_15390).
2) (1R,6S)-1,6-Dihydroxycyclohexa-2,4-diene-1-carboxylate => Catechol. (1R,6S)-1,6-Dihydroxycyclohexa-2,4-diene-1-carboxylate + NAD+ <=> Catechol + NADH + CO2 + H+ (R00813, EC 1.3.1.25). Catalysed by dihydroxycyclohexadiene carboxylate dehydrogenase: E3U26_15400.
3) New starting compound: Toluate => cis-1,2-Dihydroxy-4-methylcyclohexa-3,5-diene-1-carboxylate. Toluate + Oxygen + NADH + H+ <=> cis-1,2-Dihydroxy-4-methylcyclohexa-3,5-diene-1-carboxylate + NAD+ (R05290, EC 1.14.12.-). Catalysed by benzoate/toluate 1,2-dioxygenase subunit alpha: E3U26_15385; benzoate/toluate 1,2-dioxygenase subunit beta: benB.
4) cis-1,2-Dihydroxy-4-methylcyclohexa-3,5-diene-1-carboxylate => 4-Methylcatechol. cis-1,2-Dihydroxy-4-methylcyclohexa-3,5-diene-1-carboxylate + NAD+ <=> 4-Methylcatechol + CO2 + NADH + H+ (R05292, EC 1.3.1.67). Catalysed by dihydroxycyclohexadiene carboxylate dehydrogenase: E3U26_15400.
5) New starting compound: o-Toluate => 1,2-Dihydroxy-6-methylcyclohexa-3,5-dienecarboxylate. o-Toluate + Oxygen + NADH + H+ <=> 1,2-Dihydroxy-6-methylcyclohexa-3,5-dienecarboxylate + NAD+ (R05428, EC 1.14.12.-). Catalysed by benzoate/toluate 1,2-dioxygenase subunit alpha: E3U26_15385; benzoate/toluate 1,2-dioxygenase subunit beta: benB.
6) 1,2-Dihydroxy-6-methylcyclohexa-3,5-dienecarboxylate => 2,3-Dihydroxytoluene. 1,2-Dihydroxy-6-methylcyclohexa-3,5-dienecarboxylate + NAD+ <=> 2,3-Dihydroxytoluene + NADH + CO2 + H+ (R05314, EC 1.3.1.68). Catalysed by dihydroxycyclohexadiene carboxylate dehydrogenase: E3U26_15400.
7) New starting compound: m-Methylbenzoate => 1,6-Dihydroxy-5-methylcyclohexa-2,4-dienecarboxylate. m-Methylbenzoate + NADH + Oxygen + H+ <=> 1,6-Dihydroxy-5-methylcyclohexa-2,4-dienecarboxylate + NAD+ (R05665, EC 1.14.12.-). Catalysed by benzoate/toluate 1,2-dioxygenase subunit alpha: E3U26_15385; benzoate/toluate 1,2-dioxygenase subunit beta: benB.
8) 1,6-Dihydroxy-5-methylcyclohexa-2,4-dienecarboxylate => 2,3-Dihydroxytoluene. 1,6-Dihydroxy-5-methylcyclohexa-2,4-dienecarboxylate + NAD+ <=> 2,3-Dihydroxytoluene + CO2 + NADH + H+ (R05309, EC 1.3.1.-). Catalysed by dihydroxycyclohexadiene carboxylate dehydrogenase: E3U26_15400.

## Reaction sequence 2
1) Catechol => cis,cis-Muconate. Catechol + Oxygen <=> cis,cis-Muconate (R00817, EC 1.13.11.1). Catalysed by catechol 1,2-dioxygenase: catA (E3U26_15380).
2) cis,cis-Muconate <=> (S)-5-Oxo-2,5-dihydrofuran-2-acetate (R06989, EC 5.5.1.1). Catalysed by muconate cycloisomerase: E3U26_15370.
3) (S)-5-Oxo-2,5-dihydrofuran-2-acetate <=> 2-Oxo-2,3-dihydrofuran-5-acetate (R06990, EC 5.3.3.4). Catalysed by muconolactone D-isomerase: catC (E3U26_15375).
4) 2-Oxo-2,3-dihydrofuran-5-acetate => 3-Oxoadipate. 2-Oxo-2,3-dihydrofuran-5-acetate + H2O <=> 3-Oxoadipate (R02991, EC 3.1.1.24). Catalysed by 3-oxoadipate enol-lactonase: pcaD (E3U26_15410), pcaD (E3U26_15775).

## Further reactions
* Catechol => 2-Hydroxymuconate semialdehyde. Catechol + Oxygen <=> 2-Hydroxymuconate semialdehyde (R00816, EC 1.13.11.2). Catalysed by catechol 2,3-dioxygenase: E3U26_06445.
* 4-Methylcatechol => 2-Hydroxy-5-methyl-cis,cis-muconic semialdehyde. 4-Methylcatechol + Oxygen <=> 2-Hydroxy-5-methyl-cis,cis-muconic semialdehyde (R05295, EC 1.13.11.2). Catalysed by catechol 2,3-dioxygenase: E3U26_06445.
* trans-Cinnamate => cis-3-(3-Carboxyethenyl)-3,5-cyclohexadiene-1,2-diol. trans-Cinnamate + Oxygen + NADH + H+ <=> cis-3-(3-Carboxyethenyl)-3,5-cyclohexadiene-1,2-diol + NAD+ (R06783, EC 1.14.12.19). Catalysed by 3-phenylpropionate/trans-cinnamate dioxygenase ferredoxin reductase component: E3U26_00540, E3U26_06045, E3U26_13480.
* 4-Methylcatechol => 3-Methyl-cis,cis-hexadienedioate. 4-Methylcatechol + Oxygen <=> 3-Methyl-cis,cis-hexadienedioate (R05299, EC 1.13.11.1). Catalysed by catechol 1,2-dioxygenase: catA.
* 3-Methyl-cis,cis-hexadienedioate <=> 3-Methylmuconolactone (R09229, EC 5.5.1.1). Catalysed by muconate cycloisomerase: E3U26_15370.
* Toluate => cis-1,2-Dihydroxy-4-methylcyclohexa-3,5-diene-1-carboxylate. Toluate + Oxygen + NADPH + H+ <=> cis-1,2-Dihydroxy-4-methylcyclohexa-3,5-diene-1-carboxylate + NADP+ (R05291, EC 1.14.12.-). Catalysed by benzoate/toluate 1,2-dioxygenase subunit alpha: E3U26_15385; benzoate/toluate 1,2-dioxygenase subunit beta: benB.
* cis-1,2-Dihydroxy-4-methylcyclohexa-3,5-diene-1-carboxylate => 4-Methylcatechol. cis-1,2-Dihydroxy-4-methylcyclohexa-3,5-diene-1-carboxylate + NADP+ <=> 4-Methylcatechol + CO2 + NADPH + H+ (R05293, EC 1.3.1.67). Catalysed by dihydroxycyclohexadiene carboxylate dehydrogenase: E3U26_15400.
* 3,4-Dihydroxybenzoate => 3-Carboxy-cis,cis-muconate. 3,4-Dihydroxybenzoate + Oxygen <=> 3-Carboxy-cis,cis-muconate (R01631, EC 1.13.11.3). Catalysed by protocatechuate 3,4-dioxygenase, alpha subunit: E3U26_15760; protocatechuate 3,4-dioxygenase, beta subunit: pcaH (E3U26_15765).
* 3-Carboxy-cis,cis-muconate => 2-Carboxy-2,5-dihydro-5-oxofuran-2-acetate. 2-Carboxy-2,5-dihydro-5-oxofuran-2-acetate <=> 3-Carboxy-cis,cis-muconate (R03307, EC 5.5.1.2). Catalysed by 3-carboxy-cis,cis-muconate cycloisomerase: E3U26_15750.
* 2-Carboxy-2,5-dihydro-5-oxofuran-2-acetate => 2-Oxo-2,3-dihydrofuran-5-acetate. 2-Carboxy-2,5-dihydro-5-oxofuran-2-acetate <=> 2-Oxo-2,3-dihydrofuran-5-acetate + CO2 (R03470, EC 4.1.1.44). Catalysed by 4-carboxymuconolactone decarboxylase: E3U26_11000, E3U26_12595, pcaC (E3U26_15770), E3U26_19000.
* 4-Hydroxybenzoate => 3,4-Dihydroxybenzoate. 4-Hydroxybenzoate + Oxygen + NADPH + H+ <=> 3,4-Dihydroxybenzoate + NADP+ + H2O (R01298, EC 1.14.13.2). Catalysed by p-hydroxybenzoate 3-monooxygenase: pobA (E3U26_15780).
* Benzoate => (1R,6S)-1,6-Dihydroxycyclohexa-2,4-diene-1-carboxylate. Benzoate + NADPH + H+ + Oxygen <=> (1R,6S)-1,6-Dihydroxycyclohexa-2,4-diene-1-carboxylate + NADP+ (R05622, EC 1.14.12.10). Catalysed by benzoate/toluate 1,2-dioxygenase subunit alpha: E3U26_15385; benzoate/toluate 1,2-dioxygenase subunit beta: benB.
* 2,3-Dihydroxytoluene => 2-Hydroxy-6-keto-2,4-heptadienoate. 2,3-Dihydroxytoluene + Oxygen <=> 2-Hydroxy-6-keto-2,4-heptadienoate (R04089, EC 1.13.11.2). Catalysed by catechol 2,3-dioxygenase: E3U26_06445.
* Phenol => 4-Hydroxybenzoate. 4-Hydroxybenzoate <=> Phenol + CO2 (R01238, EC 4.1.1.61). Catalysed by flavin prenyltransferase: E3U26_22460.
* Cyclohexanol => Cyclohexanone. Cyclohexanone + NADH + H+ <=> Cyclohexanol + NAD+ (R02229, EC 1.1.1.163). Catalysed by cyclopentanol dehydrogenase: E3U26_23390.
* 4-Hydroxyphenylacetate => 3,4-Dihydroxyphenylacetate. 4-Hydroxyphenylacetate + Oxygen + NADH + H+ <=> 3,4-Dihydroxyphenylacetate + NAD+ + H2O (R02698, EC 1.14.14.9). Catalysed by 4-hydroxyphenylacetate 3-monooxygenase: E3U26_16640.
* 3-Vinylcatechol => 2-Hydroxy-6-oxoocta-2,4,7-trienoate. 3-Vinylcatechol + Oxygen <=> 2-Hydroxy-6-oxoocta-2,4,7-trienoate (R05404, EC 1.13.11.2). Catalysed by catechol 2,3-dioxygenase: E3U26_06445.
* 2,4-Dichlorophenol => 3,5-Dichlorocatechol. 2,4-Dichlorophenol + Oxygen + NADPH + H+ <=> 3,5-Dichlorocatechol + NADP+ + H2O (R03997, EC 1.14.13.20). Catalysed by 2,4-dichlorophenol 6-monooxygenase: E3U26_16715.
* 2-Chloromaleylacetate => 2-Maleylacetate. 2-Chloromaleylacetate + NADH <=> 2-Maleylacetate + NAD+ + Cl- (R05355, EC 1.3.1.32). Catalysed by maleylacetate reductase: E3U26_16710.
* 4-Chlorophenol => 4-Chlorocatechol. 4-Chlorophenol + Oxygen + NADPH + H+ <=> 4-Chlorocatechol + NADP+ + H2O (R05441, EC 1.14.13.20). Catalysed by 2,4-dichlorophenol 6-monooxygenase: E3U26_16715.
* Phenylpropanoate => cis-3-(Carboxy-ethyl)-3,5-cyclo-hexadiene-1,2-diol. Phenylpropanoate + Oxygen + NADH + H+ <=> cis-3-(Carboxy-ethyl)-3,5-cyclo-hexadiene-1,2-diol + NAD+ (R06782, EC 1.14.12.19). Catalysed by 3-phenylpropionate/trans-cinnamate dioxygenase ferredoxin reductase component: E3U26_00540, E3U26_06045, E3U26_13480.
* 1-Hydroxymethylnaphthalene => 1-Naphthaldehyde. 1-Hydroxymethylnaphthalene + NAD+ <=> 1-Naphthaldehyde + NADH + H+ (R06917, EC 1.1.1.1). Catalysed by S-(hydroxymethyl)glutathione dehydrogenase / alcohol dehydrogenase: E3U26_08210, E3U26_15915; alcohol dehydrogenase, propanol-preferring: adhP (E3U26_06290), E3U26_22365.
* (2-Naphthyl)methanol => 2-Naphthaldehyde. (2-Naphthyl)methanol + NAD+ <=> 2-Naphthaldehyde + NADH + H+ (R06927, EC 1.1.1.1). Catalysed by S-(hydroxymethyl)glutathione dehydrogenase / alcohol dehydrogenase: E3U26_08210, E3U26_15915; alcohol dehydrogenase, propanol-preferring: adhP, E3U26_22365.
* 2-Bromomaleylacetate => 2-Maleylacetate. 2-Bromomaleylacetate + NADH + H+ <=> 2-Maleylacetate + NAD+ + Bromide (R07781, EC 1.3.1.32). Catalysed by maleylacetate reductase: E3U26_16710.
* 2-Fluorobenzoate => 6-Fluorocyclohexadiene-cis,cis-1,2-diol-1-carboxylate. 2-Fluorobenzoate + NADH + H+ + Oxygen <=> 6-Fluorocyclohexadiene-cis,cis-1,2-diol-1-carboxylate + NAD+ (R08101, EC 1.14.12.10). Catalysed by benzoate/toluate 1,2-dioxygenase subunit alpha: E3U26_15385; benzoate/toluate 1,2-dioxygenase subunit beta: benB.
* 3-Fluorobenzoate => 5-Fluorocyclohexadiene-cis,cis-1,2-diol-1-carboxylate. 3-Fluorobenzoate + NADH + H+ + Oxygen <=> 5-Fluorocyclohexadiene-cis,cis-1,2-diol-1-carboxylate + NAD+ (R08109, EC 1.14.12.10). Catalysed by benzoate/toluate 1,2-dioxygenase subunit alpha: E3U26_15385; benzoate/toluate 1,2-dioxygenase subunit beta: benB.
* 5-Fluorocyclohexadiene-cis,cis-1,2-diol-1-carboxylate => 4-Fluorocatechol. 5-Fluorocyclohexadiene-cis,cis-1,2-diol-1-carboxylate + NAD+ <=> 4-Fluorocatechol + NADH + CO2 + H+ (R08112, EC 1.3.1.25). Catalysed by dihydroxycyclohexadiene carboxylate dehydrogenase: E3U26_15400.
* 4-Fluorobenzoate => 4-Fluorocyclohexadiene-cis,cis-1,2-diol-1-carboxylate. 4-Fluorobenzoate + NADH + H+ + Oxygen <=> 4-Fluorocyclohexadiene-cis,cis-1,2-diol-1-carboxylate + NAD+ (R08110, EC 1.14.12.10). Catalysed by benzoate/toluate 1,2-dioxygenase subunit alpha: E3U26_15385; benzoate/toluate 1,2-dioxygenase subunit beta: benB.
* 4-Fluorocyclohexadiene-cis,cis-1,2-diol-1-carboxylate => 4-Fluorocatechol. 4-Fluorocyclohexadiene-cis,cis-1,2-diol-1-carboxylate + NAD+ <=> 4-Fluorocatechol + NADH + CO2 + H+ (R08113, EC 1.3.1.25). Catalysed by dihydroxycyclohexadiene carboxylate dehydrogenase: E3U26_15400.

This pathway is Degradation of aromatic compounds - Paracoccus ferrooxidans.
KEGG pathway pfeo01220
Class: Pathway map

Microorganisms are known to be capable of degrading diverse chemical substances including man-made chemicals in the environment that are mostly aromatic compounds. This diagram illustrates combination patterns of reaction modules for biodegradation of aromatic compounds, consisting of three main types of ring dihydroxylation modules, followed by meta- or ortho-cleavage modules, together with an optional preprocessing module for converting methyl group to carboxyl group on the aromatic ring.

## Modules complete in this genome
* Benzoate degradation, benzoate => catechol / methylbenzoate => methylcatechol (M00551)
* Catechol ortho-cleavage, catechol => 3-oxoadipate (M00568)
